One subsystem of bsubtilis (hollowjellyfish0405/GEM-Analysis-gapseq-AlphaGEM-Zebrafish), a genome-scale metabolic model of an organism or community that the file does not name: 10 reactions and 7 genes.

- NAD + D-erythro-3-Methylmalate -> CO2 + NADH + 2-Oxobutyrate in the cytosol. (2R,3S)-3-methylmalate:NAD+ oxidoreductase (EC 1.1.1.85), encoded by sp_P05645_P05645 or sp_P42958_P42958.
- 2-Oxoglutarate + L-Leucine <-> L-Glutamate + 4MOP in the cytosol. L-Leucine:2-oxoglutarate aminotransferase (EC 2.6.1.42), encoded by sp_O31461_O31461 or sp_P39576_P39576.
- 2-Oxoglutarate + L-Valine <-> L-Glutamate + 3-Methyl-2-oxobutanoate in the cytosol. L-Valine:2-oxoglutarate aminotransferase (EC 2.6.1.42), encoded by sp_O31461_O31461 or sp_P39576_P39576.
- 2-Oxoglutarate + L-Isoleucine <-> L-Glutamate + 3MOP in the cytosol. L-Isoleucine:2-oxoglutarate aminotransferase (EC 2.6.1.42), encoded by sp_O31461_O31461 or sp_P39576_P39576.
- H2O + Acetyl-CoA + 3-Methyl-2-oxobutanoate -> H+ + CoA + 2-Isopropylmalate in the cytosol. acetyl-CoA:3-methyl-2-oxobutanoate C-acetyltransferase (thioester-hydrolysing, carboxymethyl-forming) (EC 2.3.3.13, 4.1.3.12), encoded by sp_P94565_P94565.
- 2-Isopropylmalate <-> H2O + 2-Isopropylmaleate in the cytosol. 2-Isopropylmalate hydro-lyase (EC 4.2.1.33), encoded by sp_P80858_P80858 and sp_P94568_P94568.
- 3-Isopropylmalate <-> H2O + 2-Isopropylmaleate in the cytosol. 3-Isopropylmalate hydro-lyase (EC 4.2.1.33), encoded by sp_P80858_P80858 and sp_P94568_P94568.
- 2-Isopropylmalate <-> 3-Isopropylmalate in the cytosol. 3-isopropylmalate dehydratase (EC 4.2.1.33), encoded by sp_P80858_P80858 and sp_P94568_P94568.
- NAD + 3-Isopropylmalate <-> H+ + NADH + 2-isopropyl-3-oxosuccinate in the cytosol. 3-Isopropylmalate:NAD+ oxidoreductase (EC 1.1.1.85), encoded by sp_P05645_P05645 or sp_P42958_P42958.
- NAD + 3-Isopropylmalate -> CO2 + NADH + 4MOP in the cytosol. 3-isopropylmalate dehydrogenase (EC 1.1.1.85), encoded by sp_P05645_P05645 or sp_P42958_P42958.

Genes: sp_P05645_P05645, sp_P42958_P42958, sp_O31461_O31461, sp_P39576_P39576, sp_P94565_P94565, sp_P80858_P80858, sp_P94568_P94568

Subsystem: L-leucine biosynthesis